Pyruvate metabolism in Escherichia coli KTE21
Subsystem of AGORA2 Escherichia coli KTE21, a genome-scale metabolic model of Escherichia coli KTE21, version 2.01. It holds 35 reactions and 71 genes.

1. L-Citramalyl-CoA hydro-lyase (3SCITMCOAHL)
   (3S)-citramalyl-CoA(5-) <-> H2O + itaconyl-CoA(5-)  (cytosol)
   Genes: WE9_RS12205

2. aldehyde dehydrogenase (aminoacetaldehyde, nad[c]) (AACGLYDH), EC 1.2.1.3
   Aminoacetaldehyde + H2O + NAD+ <-> Glycine + 2 H+ + NADH  (cytosol)
   Genes: WP_001075662.1 or WP_000153502.1 or WP_000115969.1 or WP_001521595.1

3. (R)-Acetoin racemase (ACTNR)
   (R)-Acetoin <-> (S)-Acetoin  (cytosol)
   Genes: WE9_RS14160 or WP_000816280.1

4. (S)-alpha-hydroxyglutarate dehydrogenase (AHGDH)
   NAD+ + (S)-2-Hydroxyglutarate <-> 2-Oxoglutarate + H+ + NADH  (cytosol)
   Genes: WP_001328930.1

5. 2-Oxogluterate synthase (AKGS), EC 1.2.4.2, 1.8.1.4, 2.3.1.61
   CO2 + NADH + Succinyl-CoA -> 2-Oxoglutarate + CoA + NAD+  (cytosol)
   Genes: WE9_RS05725 or WE9_RS05720

6. alcohol dehydrogenase (glycerol) (ALCD19), EC 1.1.1.1
   D-Glyceraldehyde + H+ + NADH <-> Glycerol + NAD+  (cytosol)
   Genes: WE9_RS00675 or WE9_RS13045 or WP_001058802.1 or WE9_RS10015 or WE9_RS03005 or WE9_RS06790

7. Lactaldehyde Dehydrogenase (LCADi), EC 1.2.1.22
   H2O + (S)-lactaldehyde + NAD+ -> 2 H+ + L-lactate + NADH  (cytosol)
   Genes: WE9_RS13050 or WE9_RS00980

8. S lactate acetaldehyde lyase formate forming (LACL)
   L-lactate -> Acetaldehyde + Formate  (cytosol)
   Genes: WE9_RS25110

9. acetaldehyde dehydrogenase (acetylating) (ACALD), EC 1.2.1.10
   Acetaldehyde + CoA + NAD+ <-> Acetyl-CoA + H+ + NADH  (cytosol)
   Genes: WP_000570989.1 or (WE9_RS19030 or WE9_RS03005 or WP_001521966.1 or WE9_RS12580)

10. Acetyl-CoA:carbon-dioxide ligase (ADP-forming) (ACCOACL), EC 6.4.1.2
   Acetyl-CoA + Carboxybiotin-carboxyl-carrier protein -> Holocarboxylase (biotin covalent bound to Lys residue of apoC) + Malonyl-CoA  (cytosol)
   Genes: WE9_RS24105 and WE9_RS19675

11. Pyruvate-flavodoxin oxidoreductase (EC 1.2.7.-) (POR4), EC 1.2.7.1
   Acetyl-CoA + CO2 + Reduced ferredoxin <-> CoA + Oxidized ferredoxin + H+ + Pyruvate  (cytosol)
   Genes: WE9_RS01090

12. 2-aceto-2-hydroxybutanoate synthase (ACHBS), EC 2.2.1.6
   2-Oxobutanoate + H+ + Pyruvate -> (S)-2-Aceto-2-hydroxybutanoate + CO2  (cytosol)
   Genes: WP_000751627.1

13. 4-hydroxy-2-oxohexanoate pyruvate-lyase (propanal-forming) (HOHPL)
   Propanal + Pyruvate <-> 4-Hydroxy-2-oxohexanoate  (cytosol)
   Genes: WP_001013507.1 or WE9_RS09890

14. D-Lactate Dehydrogenase (LDH_D), EC 1.1.1.28
   D-lactate + NAD+ <-> H+ + NADH + Pyruvate  (cytosol)
   Genes: (WE9_RS20570 or WE9_RS01075) or (WE9_RS20570 or WE9_RS01075)

15. pyruvate formate lyase (PFL), EC 2.3.1.54
   CoA + Pyruvate -> Acetyl-CoA + Formate  (cytosol)
   Genes: (WE9_RS10900 or WE9_RS15405 or WE9_RS05160 or WE9_RS12565) or (WE9_RS10895 or WE9_RS04555 or WE9_RS05155 or WE9_RS12560)

16. phosphotransacetylase (PTAr), EC 2.3.1.8
   Acetyl-CoA + phosphate <-> Acetyl phosphate + CoA  (cytosol)
   Genes: WP_000582995.1 or WE9_RS19770 or WP_000086716.1

17. acetate kinase (ACKr), EC 2.7.2.1
   Acetate + ATP <-> Acetyl phosphate + ADP  (cytosol)
   Genes: (WP_000095707.1 or WE9_RS19775 or WE9_RS15400) or (WE9_RS15400 or WP_001297162.1)

18. acylphosphatase (2) (ACYP_2), EC 3.6.1.7
   Acetyl phosphate + H2O -> Acetate + H+ + phosphate  (cytosol)
   Genes: WE9_RS04230

19. Pyrophosphate:acetate phosphotransferase (PPIACPT)
   Acetate + Diphosphate -> Acetyl phosphate + phosphate  (cytosol)
   Genes: WP_001522079.1 or WE9_RS10050 or WE9_RS09055 or WP_001521945.1

20. Formate-hydrogen lyase (FHL), EC 1.2.1.2, 1.12.1.2
   Formate + H+ -> CO2 + Hydrogen  (cytosol)

21. pyruvate oxidase (POX), EC 1.2.2.2
   H2O + Pyruvate + Ubiquinone-8 -> Acetate + CO2 + Ubiquinol-8  (cytosol)
   Genes: WE9_RS04700

22. pyruvate oxidase (PYROX), EC 1.2.3.3
   H+ + O2 + phosphate + Pyruvate -> Acetyl phosphate + CO2 + Hydrogen peroxide  (cytosol)
   Genes: WP_000815339.1

23. L-Lactate dehydrogenase, irreversible (L_LACD)
   2 Ferricytochrome c + L-lactate -> 2 Ferrocytochrome C + 2 H+ + Pyruvate  (cytosol)
   Genes: WE9_RS12970

24. L-Lactate dehydrogenase (ubiquinone) (L_LACD2), EC 1.1.2.3
   L-lactate + Ubiquinone-8 -> Pyruvate + Ubiquinol-8  (cytosol)
   Genes: WE9_RS12970

25. L-Lactate dehydrogenase (menaquinone) (L_LACD3), EC 1.1.2.3
   L-lactate + Menaquinone 8 -> Menaquinol 8 + Pyruvate  (cytosol)
   Genes: WE9_RS12970

26. Lactaldehyde reductase (glycolaldehyde) (LCAR2)
   glycolaldehyde + H+ + NADH <-> 1,2-Ethanediol + NAD+  (cytosol)
   Genes: WP_000013588.1 or WE9_RS17575

27. Malic Enzyme (NADP) (ME2), EC 1.1.1.40
   L-malate + NADP+ -> CO2 + NADPH + Pyruvate  (cytosol)
   Genes: WP_000342645.1 or WE9_RS18990

28. Dihydroxyacetone phosphotransferase (DHAPT), EC 2.7.1.121
   glycerone + Phosphoenolpyruvate -> Dihydroxyacetone phosphate + Pyruvate  (cytosol)
   Genes: WE9_RS03215 or WE9_RS03215 or WE9_RS03215 or WE9_RS03210 or WE9_RS03215 or WE9_RS03205

29. Methylglyoxal Synthase (MGSA), EC 4.2.3.3
   Dihydroxyacetone phosphate -> methylglyoxal + phosphate  (cytosol)
   Genes: WP_000424181.1 or WE9_RS04250

30. Lactoylglutathione Lyase (LGTHL), EC 4.4.1.5
   Reduced glutathione + methylglyoxal -> (R)-S-lactoylglutathionate(1-)  (cytosol)
   Genes: WP_001237796.1 or WE9_RS23390

31. Hydroxyacylglutathione Hydrolase (GLYOX), EC 3.1.2.6
   H2O + (R)-S-lactoylglutathionate(1-) -> Reduced glutathione + H+ + D-lactate  (cytosol)
   Genes: WP_001521856.1 or WE9_RS10775

32. D-Lactate dehydrogenase irreversible (D_LACD), EC 1.1.2.4, 1.1.2.5
   2 Ferricytochrome c + D-lactate -> 2 Ferrocytochrome C + 2 H+ + Pyruvate  (cytosol)
   Genes: WE9_RS01075 or WE9_RS20570

33. D-lactate dehydrogenase (LDH_D2), EC 1.1.2.4
   D-lactate + Ubiquinone-8 -> Pyruvate + Ubiquinol-8  (cytosol)
   Genes: WE9_RS20570 or WE9_RS01075

34. phosphoenolpyruvate carboxylase (PPC), EC 4.1.1.31
   CO2 + H2O + Phosphoenolpyruvate -> H+ + Oxaloacetate + phosphate  (cytosol)
   Genes: WE9_RS10875 or WP_001005578.1

35. Pyrophosphate:oxaloacetate carboxy-lyase (transphosphorylating) (PPIOAACL)
   Oxaloacetate + Diphosphate -> CO2 + Phosphoenolpyruvate + phosphate  (cytosol)
   Genes: WE9_RS16900 or WP_001521243.1